biotin biosynthesis I in Carnobacterium maltaromaticum
Subsystem of Carnobacterium_maltaromaticum_A35_bc79__testmultiplegenomes.RAST.fbamodel (TheMEMOLab/SalmonMicrobialGenomeAtlas_SMGA), a genome-scale metabolic model of Carnobacterium maltaromaticum. It holds 6 reactions and 4 genes.
The model file names no subsystems; reactions are grouped by the subsystem or pathway that their identifiers have in BiGG, VMH, KEGG or MetaCyc, so a group may be only a fragment of its pathway.

1. 3 oxo glutaryl acp methyl ester synthase
   Malonyl-acyl-carrierprotein- + Malonyl-acp-methyl-ester <=> CO2 + ACP + 3-Ketoglutaryl-ACP-methyl-ester  (cytosol_0)
   Genes: Carnobacterium_maltaromaticum_A35_bc79__testmultiplegenomes.RAST.CDS.2398

2. 3-oxo-glutaryl-[acp] methyl ester reductase, EC 1.1.1.100
   NADPH + H+ + 3-Ketoglutaryl-ACP-methyl-ester <=> NADP + 3-Hydroxyglutaryl-ACP-methyl-ester  (cytosol_0)
   Genes: Carnobacterium_maltaromaticum_A35_bc79__testmultiplegenomes.RAST.CDS.2399

3. RXN-11477, EC 4.2.1.59
   3-Hydroxyglutaryl-ACP-methyl-ester => H2O + Enoylglutaryl-ACP-methyl-esters  (cytosol_0)
   Genes: Carnobacterium_maltaromaticum_A35_bc79__testmultiplegenomes.RAST.CDS.2396

4. RXN-11478, EC 1.3.1.10
   NADPH + H+ + Enoylglutaryl-ACP-methyl-esters <=> NADP + Glutaryl-ACP-methyl-esters  (cytosol_0)
   Genes: Carnobacterium_maltaromaticum_A35_bc79__testmultiplegenomes.RAST.CDS.2812

5. 3-oxo-pimeloyl-[acp] methyl ester reductase, EC 1.1.1.100
   NADPH + H+ + 3-Ketopimeloyl-ACP-methyl-esters <=> NADP + 3-hydroxypimeloyl-ACP-methyl-esters  (cytosol_0)
   Genes: Carnobacterium_maltaromaticum_A35_bc79__testmultiplegenomes.RAST.CDS.2399

6. RXN-11481, EC 4.2.1.59
   3-hydroxypimeloyl-ACP-methyl-esters => H2O + Enoylpimeloyl-ACP-methyl-esters  (cytosol_0)
   Genes: Carnobacterium_maltaromaticum_A35_bc79__testmultiplegenomes.RAST.CDS.2396